One subsystem of KBase model GCF_000800475.2, a genome-scale metabolic model of Bifidobacterium pseudolongum PV8-2: 4 reactions and 7 genes.
The model file names no subsystems; reactions are grouped by the subsystem or pathway that their identifiers have in BiGG, VMH, KEGG or MetaCyc, so a group may be only a fragment of its pathway.

reaction | equation | compartment | EC | gene rule | PMID
succinate dehyrdogenase | FADH2 + Ubiquinone-8 → FAD + H+ + Ubiquinol-8 | cytosol | - | AH67_RS05680 and AH67_RS05685 | -
NAD(P) transhydrogenase | NADH [cytosol] + NADP [cytosol] + 2 H+ [extracellular space] ⇌ NAD [cytosol] + NADPH [cytosol] + 2 H+ [cytosol] | several | 1.6.1.1 | AH67_RS04740 and AH67_RS04730 and AH67_RS04735 | -
lactate oxidation | L-Lactate + Ubiquinone-8 → Pyruvate + Ubiquinol-8 | cytosol | 1.1.2.3 | AH67_RS06405 and AH67_RS01690 | -
L-Lactate dehydrogenase (menaquinone) | L-Lactate + Menaquinone 8 → Pyruvate + Menaquinol 8 | cytosol | 1.1.2.3 | AH67_RS06405 and AH67_RS01690 | -

Genes: AH67_RS05680, AH67_RS05685, AH67_RS04740, AH67_RS04730, AH67_RS04735, AH67_RS06405, AH67_RS01690

Subsystem: Oxidative Phosphorylation